Path2Models BMID000000142676: Fatty acid elongation
Organism: Thermus oshimai JL-2
14 reactions and 7 genes.
The model assigns no subsystems; reactions are grouped by the KEGG pathway of their KEGG reaction, so a group may be only a fragment of its pathway. Arrows are two-way because the pipeline did not curate directions.

- CoA + 3-oxohexanoyl-CoA <-> acetyl-CoA(4-) + butanoyl-CoA in the intracellular. butanoyl-CoA:acetyl-CoA C-butanoyltransferase (EC 2.3.1.155, 2.3.1.16, 2.3.1.9), encoded by THEOS_RS03885 [Theos_0785]. KEGG R01177.
- H(+) + NADH(2-) + 3-oxohexanoyl-CoA <-> (S)-3-hydroxyhexanoyl-CoA + NAD(+) in the intracellular. (S)-hydroxyhexanoyl-CoA:NAD+ oxidoreductase (EC 1.1.1.211, 1.1.1.35), encoded by THEOS_RS07605 [Theos_1531]. KEGG R04748.
- H2O + trans-hex-2-enoyl-CoA <-> (S)-3-hydroxyhexanoyl-CoA in the intracellular. (S)-Hydroxyhexanoyl-CoA hydro-lyase (EC 4.2.1.-, 4.2.1.17, 4.2.1.74), encoded by THEOS_RS10470 [Theos_2113]. KEGG R04749.
- H(+) + NADH(2-) + 3-oxooctanoyl-CoA <-> (S)-3-hydroxyoctanoyl-CoA + NAD(+) in the intracellular. (S)-hydroxyoctanoyl-CoA:NAD+ oxidoreductase (EC 1.1.1.211, 1.1.1.35), encoded by THEOS_RS07605 [Theos_1531]. KEGG R04745.
- H2O + trans-oct-2-enoyl-CoA <-> (S)-3-hydroxyoctanoyl-CoA in the intracellular. (S)-Hydroxyoctanoyl-CoA hydro-lyase (EC 4.2.1.17, 4.2.1.74), encoded by THEOS_RS10470 [Theos_2113]. KEGG R04746.
- H(+) + NADH(2-) + 3-oxodecanoyl-CoA <-> (S)-3-hydroxydecanoyl-CoA + NAD(+) in the intracellular. (S)-hydroxydecanoyl-CoA:NAD+ oxidoreductase (EC 1.1.1.211, 1.1.1.35), encoded by THEOS_RS07605 [Theos_1531]. KEGG R04743.
- H2O + trans-dec-2-enoyl-CoA <-> (S)-3-hydroxydecanoyl-CoA in the intracellular. (S)-Hydroxydecanoyl-CoA hydro-lyase (EC 4.2.1.17, 4.2.1.74), encoded by THEOS_RS10470 [Theos_2113]. KEGG R04744.
- H(+) + NADH(2-) + 3-oxolauroyl-CoA <-> (S)-3-hydroxylauroyl-CoA + NAD(+) in the intracellular. (S)-3-hydroxydodecanoyl-CoA:NAD+ oxidoreductase (EC 1.1.1.211, 1.1.1.35), encoded by THEOS_RS07605 [Theos_1531]. KEGG R04741.
- H2O + trans-dodec-2-enoyl-CoA(4-) <-> (S)-3-hydroxylauroyl-CoA in the intracellular. (S)-3-Hydroxydodecanoyl-CoA hydro-lyase (EC 4.2.1.17, 4.2.1.74), encoded by THEOS_RS10470 [Theos_2113]. KEGG R04170.
- H(+) + NADH(2-) + 3-oxotetradecanoyl-CoA <-> (S)-3-hydroxytetradecanoyl-CoA + NAD(+) in the intracellular. (S)-3-Hydroxytetradecanoyl-CoA:NAD+ oxidoreductase (EC 1.1.1.211, 1.1.1.35), encoded by THEOS_RS07605 [Theos_1531]. KEGG R04739.
- H2O + trans-tetradec-2-enoyl-CoA <-> (S)-3-hydroxytetradecanoyl-CoA in the intracellular. (S)-3-Hydroxytetradecanoyl-CoA hydro-lyase (EC 4.2.1.17, 4.2.1.74), encoded by THEOS_RS10470 [Theos_2113]. KEGG R04740.
- H(+) + NADH(2-) + 3-oxopalmitoyl-CoA(4-) <-> NAD(+) + (S)-3-hydroxypalmitoyl-CoA in the intracellular. (S)-3-Hydroxyhexadecanoyl-CoA:NAD+ oxidoreductase (EC 1.1.1.211, 1.1.1.35), encoded by THEOS_RS07605 [Theos_1531]. KEGG R04737.
- H2O + (E)-hexadec-2-enoyl-CoA <-> (S)-3-hydroxypalmitoyl-CoA in the intracellular. (S)-3-Hydroxyhexadecanoyl-CoA hydro-lyase (EC 4.2.1.17, 4.2.1.74), encoded by THEOS_RS10470 [Theos_2113]. KEGG R04738.
- H2O + palmitoyl-CoA <-> H(+) + palmitate + CoA in the intracellular. Palmitoyl-CoA hydrolase (EC 3.1.2.2, 3.1.2.22), encoded by THEOS_RS06900 [Theos_1388] or THEOS_RS08270 [Theos_1668] or THEOS_RS08775 [Theos_1772] or THEOS_RS08855 [Theos_1789]. KEGG R01274.